Glyoxylate and dicarboxylate metabolism in Bacillus licheniformis (strain DSM 13 / ATCC 14580)
Subsystem of Path2Models BMID000000142307, a genome-scale metabolic model of Bacillus licheniformis (strain DSM 13 / ATCC 14580). It holds 25 reactions and 30 genes.
The model assigns no subsystems; reactions are grouped by the KEGG pathway of their KEGG reaction, so a group may be only a fragment of its pathway. Arrows are two-way because the pipeline did not curate directions.

1. isocitrate hydro-lyase (cis-aconitate-forming), EC 4.2.1.3
   H2O + cis-aconitate(3-) <-> isocitrate(3-)  (intracellular)
   Genes: BLi02047

2. isocitrate glyoxylate-lyase (succinate-forming), EC 4.1.3.1
   isocitrate(3-) <-> succinate(2-) + glyoxylate  (intracellular)
   Genes: BLi04207

3. acetyl-CoA:glyoxylate C-acetyltransferase (thioester-hydrolysing, carboxymethyl-forming), EC 2.3.3.9, 4.1.3.2
   H2O + acetyl-CoA(4-) + glyoxylate <-> H(+) + CoA + (S)-malate  (intracellular)
   Genes: BLi04208

4. (S)-malate:NAD+ oxidoreductase, EC 1.1.1.299, 1.1.1.37, 1.1.1.38
   H(+) + NADH(2-) + oxaloacetate <-> NAD(+) + (S)-malate  (intracellular)
   Genes: BLi03060

5. Formate:NAD+ oxidoreductase, EC 1.2.1.2
   formate + NAD(+) <-> NADH(2-) + CO(2)  (intracellular)
   Genes: BLi02222 or BLi02766

6. Oxalate carboxy-lyase, EC 4.1.1.2
   H(+) + oxalate(2-) <-> CO(2) + formate  (intracellular)
   Genes: BLi03275 or BLi03580

7. glycine synthase, EC 1.4.4.2, 1.8.1.4, 2.1.2.10
   glycine + (6S)-5,6,7,8-tetrahydrofolate + NAD(+) <-> NADH(2-) + CO(2) + NH4(+) + (6R)-5,10-methylenetetrahydrofolate  (intracellular)
   Genes: BLi03462 or BLi02631

8. 5,10-Methylenetetrahydrofolate:glycine hydroxymethyltransferase, EC 2.1.2.1
   (6R)-5,10-methylenetetrahydrofolate + H2O + glycine <-> L-serine + (6S)-5,6,7,8-tetrahydrofolate  (intracellular)
   Genes: BLi03935 or BLi02631

9. L-Serine:glyoxylate aminotransferase, EC 2.6.1.45
   L-serine + glyoxylate <-> glycine + 3-hydroxypyruvate  (intracellular)
   Genes: BLi03935

10. 10-Formyltetrahydrofolate amidohydrolase, EC 3.5.1.10
   H2O + 10-formyltetrahydrofolate(2-) <-> H(+) + formate + (6S)-5,6,7,8-tetrahydrofolate  (intracellular)
   Genes: BLi01411

11. (R)-Glycerate:NAD+ oxidoreductase, EC 1.1.1.-, 1.1.1.60
   H(+) + NADH(2-) + 2-hydroxy-3-oxopropanoate <-> D-glycerate + NAD(+)  (intracellular)
   Genes: BLi02105

12. (R)-Glycerate:NADP+ oxidoreductase, EC 1.1.1.60
   H(+) + 2-hydroxy-3-oxopropanoate + NADPH <-> D-glycerate + NADP(+)  (intracellular)
   Genes: BLi02105

13. glycolate:NADP+ oxidoreductase, EC 1.1.1.26, 1.1.1.79
   H(+) + NADPH + glyoxylate <-> glycolate + NADP(+)  (intracellular)
   Genes: BLi00329 or BLi00330

14. Glycolate:oxygen 2-oxidoreductase, EC 1.1.3.-, 1.1.3.15
   hydrogen peroxide + glyoxylate <-> glycolate + dioxygen  (intracellular)
   Genes: BLi00329 or BLi00330

15. Glycolate:NAD+ oxidoreductase, EC 1.1.1.26, 1.1.1.29, 1.1.1.79
   H(+) + NADH(2-) + glyoxylate <-> glycolate + NAD(+)  (intracellular)
   Genes: BLi00329 or BLi00330

16. glycolate:acceptor 2-oxidoreductase, EC 1.1.99.14
   AH2 + glyoxylate <-> glycolate + an oxidized electron acceptor  (intracellular)
   Genes: BLi00329 or BLi00330

17. meso-tartrate:NAD+ oxidoreductase, EC 1.1.1.93, 1.3.1.7
   H(+) + NADH(2-) + 2-hydroxy-3-oxosuccinate(2-) <-> (2R,3S)-tartrate + NAD(+)  (intracellular)
   Genes: BLi03766

18. R06180, EC 1.1.1.93
   H(+) + NADH(2-) + 2-hydroxy-3-oxosuccinate(2-) <-> NAD(+) + L-tartrate  (intracellular)
   Genes: BLi03766

19. hydrogen-peroxide:hydrogen-peroxide oxidoreductase, EC 1.11.1.21, 1.11.1.6
   2 H2O + dioxygen <-> 2 hydrogen peroxide  (intracellular)
   Genes: BLi04111 or BLi04113 or BLi04196 or BLi04197

20. L-Glutamate:ammonia ligase (ADP-forming), EC 6.3.1.2
   H(+) + L-glutamine zwitterion + ADP + phosphate <-> NH4(+) + ATP + L-glutamate  (intracellular)
   Genes: BLi01993 or BLi00274 or BLi01700

21. 4-hydroxy-2-oxoglutarate glyoxylate-lyase (pyruvate-forming), EC 4.1.1.3, 4.1.2.14, 4.1.3.16
   pyruvate + glyoxylate <-> 4-hydroxy-2-oxoglutarate(2-)  (intracellular)
   Genes: BLi03826 or BLi04071

22. citrate hydro-lyase (cis-aconitate-forming), EC 4.2.1.3, 4.2.1.4
   H2O + cis-aconitate(3-) <-> citrate  (intracellular)
   Genes: BLi02047

23. acetyl-CoA:oxaloacetate C-acetyltransferase (thioester-hydrolysing), EC 2.3.3.1, 2.3.3.3, 4.1.3.7
   H2O + acetyl-CoA(4-) + oxaloacetate <-> H(+) + CoA + citrate  (intracellular)
   Genes: BLi01010 or BLi03062 or BLi04094

24. Acetyl-CoA:acetyl-CoA C-acetyltransferase, EC 2.3.1.16, 2.3.1.9
   CoA + acetoacetyl-CoA(4-) <-> 2 acetyl-CoA(4-)  (intracellular)
   Genes: BLi03968

25. Propanoyl-CoA:carbon-dioxide ligase (ADP-forming), EC 6.4.1.3
   H(+) + (S)-methylmalonyl-CoA(5-) + ADP + phosphate <-> ATP + bicarbonate + propionyl-CoA(4-)  (intracellular)
   Genes: BLi02572

Genes: BLi02047, BLi01010, BLi03062, BLi04094, BLi03060, BLi03968, BLi01993, BLi00274, BLi01700, BLi03935, BLi02631, BLi02572, BLi04208, BLi03826, BLi04071, BLi04207, BLi01411, BLi00329, BLi00330, BLi03275, BLi03580, BLi02222, BLi02766, BLi02105, BLi03766, BLi03462, BLi04111, BLi04113, BLi04196, BLi04197